One subsystem of iRno_heart (BonnieDougherty/Cardiotoxicity), a genome-scale metabolic model of an organism or community that the file does not name: 1373 reactions and 318 genes (part 5 of 7).

745. RCR20300
   ATP [cytosol] + H2O [cytosol] + palmitoyl-CoA [cytosol] -> ADP [cytosol] + palmitoyl-CoA [compartment p] + Pi [cytosol]
   Genes: 363517 or 50687 or 29435 or 50690 or 29660 or 293852 or 25179 or 293847 or 363516 or 293854 or 293856
   Evidence: PMID 18619829

746. RCR20301
   arachidonyl-CoA [cytosol] + ATP [cytosol] + H2O [cytosol] -> ADP [cytosol] + arachidonyl-CoA [compartment p] + Pi [cytosol]
   Genes: 363517 or 50687 or 29435 or 50690 or 29660 or 293852 or 25179 or 293847 or 363516 or 293854 or 293856
   Evidence: PMID 18619829

747. RCR20302
   tetracosanoyl-CoA [cytosol] <-> tetracosanoyl-CoA [compartment p]
   Genes: 363516

748. RCR20303
   (15Z)-tetracosenoyl-CoA [cytosol] -> (15Z)-tetracosenoyl-CoA [compartment p]
   Genes: 363516

749. RCR20304
   H2O2 [cytosol] <-> H2O2 [compartment p]
   Evidence: PMID 2989289

750. RCR20311
   NADPH [cytosol] -> NADPH [compartment p]
   Evidence: PMID 10521434

751. RCR20318
   Pi [cytosol] <-> Pi [nucleus]

752. RCR20319
   PI pool [cytosol] <-> PI pool [nucleus]

753. RCR20326
   Pi [compartment l] -> Pi [cytosol]
   Genes: 303676
   Evidence: PMID 8691743

754. RCR20327
   leucine [compartment l] -> leucine [cytosol]
   Genes: 155205
   Evidence: PMID 911815, 12930836, 16288981

755. RCR20328
   methionine [compartment l] -> methionine [cytosol]
   Genes: 155205
   Evidence: PMID 12930836, 16288981, 911815, 10049700, 10574970, 11389679, 11557028, 11564694, 12824232, 14574404

756. RCR20329
   phenylalanine [compartment l] -> phenylalanine [cytosol]
   Genes: 155205
   Evidence: PMID 10049700, 10574970, 11389679, 11557028, 11564694, 12824232, 14574404

757. RCR20330
   serine [compartment l] -> serine [cytosol]
   Genes: 155205
   Evidence: PMID 11004451, 911815

758. RCR20331
   tyrosine [compartment l] -> tyrosine [cytosol]
   Genes: 155205 or 100365773
   Evidence: PMID 12930836, 16288981, 911815, 10049700, 10574970, 11389679, 11557028, 11564694, 12824232, 14574404

759. RCR20332
   valine [compartment l] -> valine [cytosol]
   Genes: 155205

760. RCR20333
   isoleucine [compartment l] -> isoleucine [cytosol]
   Genes: 155205
   Evidence: PMID 11004451, 11078698, 11311135, 11742806, 16785209, 911815

761. RCR20334
   ATP [cytosol] + 4 H+ [cytosol] + H2O [cytosol] -> ADP [cytosol] + 4 H+ [compartment l] + Pi [cytosol]
   Genes: 685232 and (117596 or 312488) and (299971 or 362802) and 299159 and (297566 or 366545) and 116664 and (289407 or 298103 or 368044) and 297797 and (116455 or 293650 or 296981 or 29757) and 298451 and 170667 and (291969 or 297932) and (436582 or 94170)

762. RCR20335
   10-formyl-THF-glu(5) [cytosol] -> 10-formyl-THF-glu(5) [compartment l]
   Evidence: PMID 11375437

763. RCR20341
   6-deoxy-L-galactose [compartment l] -> 6-deoxy-L-galactose [cytosol]

764. RCR20342
   glucuronate [cytosol] + H+ [cytosol] <-> glucuronate [compartment l] + H+ [compartment l]
   Genes: 363103
   Evidence: PMID 10581036, 2768261

765. RCR20347
   [protein]-L-serine [cytosol] <-> [protein]-L-serine [Golgi apparatus]

766. RCR20350
   F1alpha [Golgi apparatus] <-> F1alpha [compartment l]

767. RCR20351
   Pi [Golgi apparatus] -> Pi [cytosol]

768. RCR20353
   mannose [Golgi apparatus] -> mannose [cytosol]

769. RCR20355
   (alpha-D-mannosyl)8-beta-D-mannosyl-diacetylchitobiosyl-L-asparagine (protein) [endoplasmic reticulum] -> (alpha-D-mannosyl)8-beta-D-mannosyl-diacetylchitobiosyl-L-asparagine (protein) [Golgi apparatus]
   Evidence: PMID 11007802

770. RCR20359
   estrone [cytosol] <-> estrone [endoplasmic reticulum]

771. RCR20362
   6-phospho-D-gluconate [cytosol] <-> 6-phospho-D-gluconate [endoplasmic reticulum]

772. RCR20363
   ribulose-5-phosphate [cytosol] <-> ribulose-5-phosphate [endoplasmic reticulum]
   Evidence: PMID 16756494

773. RCR20364
   CMP [cytosol] <-> CMP [endoplasmic reticulum]
   Evidence: PMID 7325681

774. RCR20366
   H+ [cytosol] + Pi [cytosol] <-> H+ [endoplasmic reticulum] + Pi [endoplasmic reticulum]
   Genes: 116638 or 266730
   Evidence: PMID 8691743

775. RCR20368
   dolichyl-phosphate [endoplasmic reticulum] -> dolichyl-phosphate [cytosol]

776. RCR20371
   acetaldehyde [cytosol] <-> acetaldehyde [endoplasmic reticulum]
   Evidence: PMID 9028626

777. RCR20373
   mannose [endoplasmic reticulum] -> mannose [cytosol]

778. RCR20375
   (alpha-D-Glucosyl)3-(alpha-D-mannosyl)8-beta-D-mannosyl-diacetylchitobiosyl-L-asparagine (protein) [endoplasmic reticulum] -> (alpha-D-Glucosyl)3-(alpha-D-mannosyl)8-beta-D-mannosyl-diacetylchitobiosyl-L-asparagine (protein) [Golgi apparatus]
   Evidence: PMID 11007802

779. RCR20378
   glucosyl-(alpha-D-mannosyl)7-beta-D-mannosyl-diacetylchitobiosyl-L-asparagine, isoform B (protein) [endoplasmic reticulum] -> glucosyl-(alpha-D-mannosyl)7-beta-D-mannosyl-diacetylchitobiosyl-L-asparagine, isoform B (protein) [Golgi apparatus]
   Evidence: PMID 11007802

780. RCR20379
   (alpha-D-mannosyl)7-beta-D-mannosyl-diacetylchitobiosyl-L-asparagine, isoform B (protein) [endoplasmic reticulum] -> (alpha-D-mannosyl)7-beta-D-mannosyl-diacetylchitobiosyl-L-asparagine, isoform B (protein) [Golgi apparatus]

781. RCR20380
   (4Z,7Z,10Z,13Z,16Z,19Z)-docosahexaenoyl-CoA [cytosol] <-> (4Z,7Z,10Z,13Z,16Z,19Z)-docosahexaenoyl-CoA [compartment p]

782. RCR20381
   (4Z,7Z,10Z,13Z,16Z)-docosapentaenoyl-CoA [cytosol] <-> (4Z,7Z,10Z,13Z,16Z)-docosapentaenoyl-CoA [compartment p]

783. RCR20511, EC 1.14.13.95
   25(R)THCA-CoA [cytosol] <-> 25(R)THCA-CoA [mitochondrion]
   Genes: 81924
   Evidence: PMID 12543708

784. RCR20514, EC 6.2.1.7
   cholate [mitochondrion] -> cholate [cytosol]
   Genes: 79111 or 65192
   Evidence: PMID 12543708

785. RCR40297
   ATP [cytosol] + cholate [cytosol] + H2O [cytosol] -> ADP [cytosol] + cholate [compartment s] + Pi [cytosol]
   Genes: 83569 or 140668

786. RCR20516
   3alpha,7alpha-dihydroxy-5beta-cholestanate [cytosol] + ATP [cytosol] + H2O [cytosol] -> 3alpha,7alpha-dihydroxy-5beta-cholestanate [compartment p] + ADP [cytosol] + Pi [cytosol]
   Genes: 25270
   Evidence: PMID 17173541

787. RCR20520
   5beta-cholestan-3alpha,7alpha,12alpha,24(S)-tetrol [cytosol] -> 5beta-cholestan-3alpha,7alpha,12alpha,24(S)-tetrol [mitochondrion]
   Evidence: PMID 12543708

788. RCR20521
   5beta-cholestan-3alpha,7alpha,24(S)-triol [cytosol] -> 5beta-cholestan-3alpha,7alpha,24(S)-triol [mitochondrion]
   Evidence: PMID 12543708

789. RCR20522
   tetraHCA [mitochondrion] -> tetraHCA [cytosol]
   Evidence: PMID 12543708

790. RCR20523
   3,7,24THCA [mitochondrion] -> 3,7,24THCA [cytosol]
   Evidence: PMID 12543708

791. RCR20524
   25(R)TetraHCA-CoA [cytosol] -> 25(R)TetraHCA-CoA [compartment p]
   Evidence: PMID 12543708

792. RCR20525
   3,7,24THCA-CoA [cytosol] -> 3,7,24THCA-CoA [compartment p]
   Evidence: PMID 12543708

793. RCR20526
   27-hydroxycholesterol [cytosol] <-> 27-hydroxycholesterol [mitochondrion]

794. RCR20534
   creatine [cytosol] -> creatine [mitochondrion]
   Evidence: PMID 14977199, 3896131

795. RCR20535
   creatine-phosphate [mitochondrion] -> creatine-phosphate [cytosol]
   Evidence: PMID 14977199, 3896131

796. RCR20536
   (S)-3-sulfolactate [mitochondrion] -> (S)-3-sulfolactate [cytosol]

797. RCR40927
   (S)-3-sulfolactate [cytosol] -> (S)-3-sulfolactate [compartment s]

798. RCR20538
   hexanoyl-CoA [cytosol] <-> hexanoyl-CoA [mitochondrion]

799. RCR20539
   heptanoyl-CoA [cytosol] <-> heptanoyl-CoA [mitochondrion]

800. RCR20540
   decanoyl-CoA [cytosol] <-> decanoyl-CoA [mitochondrion]

801. RCR20541
   undecanoyl-CoA [cytosol] <-> undecanoyl-CoA [mitochondrion]

802. RCR20542
   acyl-CoA-CL pool [cytosol] -> acyl-CoA-CL pool [mitochondrion]
   Evidence: PMID 1550861

803. RCR20543
   CL pool [cytosol] <-> CL pool [mitochondrion]

804. RCR20545
   3-oxo-10(R)-hydroxy-octadeca-(6E,8E,12Z)-trienoate [cytosol] <-> 3-oxo-10(R)-hydroxy-octadeca-(6E,8E,12Z)-trienoate [mitochondrion]

805. RCR20546
   3-oxo-10(S)-hydroxy-octadeca-(6E,8E,12Z)-trienoate [cytosol] <-> 3-oxo-10(S)-hydroxy-octadeca-(6E,8E,12Z)-trienoate [mitochondrion]

806. RCR20549
   HMG-CoA [cytosol] <-> HMG-CoA [mitochondrion]
   Evidence: PMID 14713247

807. RCR20550
   cholesterol-STAR [cytosol] <-> cholesterol-STAR [mitochondrion]

808. RCR20551
   isocaproic-aldehyde [mitochondrion] -> isocaproic-aldehyde [cytosol]
   Evidence: PMID 8428987

809. RCR40293
   isocaproic-aldehyde [cytosol] <-> isocaproic-aldehyde [compartment s]
   Evidence: PMID 8428987

810. RCR20557
   3-methyl-2-oxobutyrate [cytosol] <-> 3-methyl-2-oxobutyrate [mitochondrion]

811. RCR20562
   THF [cytosol] <-> THF [mitochondrion]
   Evidence: PMID 11375437

812. RCR20566
   3-phospho-D-glycerate [cytosol] <-> 3-phospho-D-glycerate [mitochondrion]
   Evidence: PMID 4358819

813. RCR20567
   pantetheine [cytosol] <-> pantetheine [mitochondrion]
   Evidence: PMID 15975683

814. RCR20569
   5-aminolevulinate [cytosol] <-> 5-aminolevulinate [mitochondrion]
   Evidence: PMID 10558864

815. RCR20571
   heme [cytosol] <-> heme [mitochondrion]
   Genes: 140669
   Evidence: PMID 17785948

816. RCR20588
   dGMP [mitochondrion] -> dGMP [cytosol]
   Evidence: PMID 14770309, 14770310

817. RCR20596
   STAR [mitochondrion] -> STAR [cytosol]

818. RCR20616
   Pi [mitochondrion] + sn-glycerol-3-phosphate [cytosol] -> Pi [cytosol] + sn-glycerol-3-phosphate [mitochondrion]
   Genes: 294321
   Evidence: PMID 12811562

819. RCR20623
   FAD [mitochondrion] + FADH2 [cytosol] <-> FAD [cytosol] + FADH2 [mitochondrion]
   Evidence: PMID 8584017

820. RCR20630
   4-hydroxybenzoate [cytosol] <-> 4-hydroxybenzoate [mitochondrion]

821. RCR20631
   all-trans-decaprenyl-diphosphate [cytosol] <-> all-trans-decaprenyl-diphosphate [mitochondrion]
   Evidence: PMID 12840657

822. RCR20650
   L-3-amino-isobutanoate [mitochondrion] -> L-3-amino-isobutanoate [cytosol]

823. RCR40794
   L-3-amino-isobutanoate [cytosol] -> L-3-amino-isobutanoate [compartment s]

824. RCR20651
   2-oxo-3-methylvalerate [cytosol] + H+ [cytosol] -> 2-oxo-3-methylvalerate [mitochondrion] + H+ [mitochondrion]
   Evidence: PMID 8428987

825. RCR20654
   acetaldehyde [cytosol] <-> acetaldehyde [mitochondrion]
   Evidence: PMID 9028626

826. RCR20658
   lactaldehyde [cytosol] <-> lactaldehyde [mitochondrion]

827. RCR20666
   sarcosine [cytosol] <-> sarcosine [mitochondrion]

828. RCR20671
   hydroxypyruvate [cytosol] <-> hydroxypyruvate [mitochondrion]

829. RCR20679
   glycolate [mitochondrion] <-> glycolate [cytosol]

830. RCR20681
   L-1-pyrroline-3-hydroxy-5-carboxylate [mitochondrion] <-> L-1-pyrroline-3-hydroxy-5-carboxylate [cytosol]

831. RCR20683
   3-oxo-10(R)-hydroxy-octadeca-(6E,8E,12Z)-trienoate [cytosol] <-> 3-oxo-10(R)-hydroxy-octadeca-(6E,8E,12Z)-trienoate [compartment p]

832. RCR20684
   3-oxo-10(S)-hydroxy-octadeca-(6E,8E,12Z)-trienoate [cytosol] <-> 3-oxo-10(S)-hydroxy-octadeca-(6E,8E,12Z)-trienoate [compartment p]

833. RCR20688
   (R)-mevalonate [cytosol] <-> (R)-mevalonate [compartment p]
   Evidence: PMID 17180682

834. RCR20691
   (6Z,9Z,12Z,15Z,18Z)-tetracosapentaenoyl-CoA [cytosol] <-> (6Z,9Z,12Z,15Z,18Z)-tetracosapentaenoyl-CoA [compartment p]
   Genes: 363516

835. RCR20692
   (6Z,9Z,12Z,15Z,18Z,21Z)-tetracosahexaenoyl-CoA [cytosol] <-> (6Z,9Z,12Z,15Z,18Z,21Z)-tetracosahexaenoyl-CoA [compartment p]
   Genes: 363516

836. RCR20695
   ATP [cytosol] + H2O [cytosol] + propanoyl-CoA [cytosol] -> ADP [cytosol] + Pi [cytosol] + propanoyl-CoA [compartment p]
   Genes: 363517 or 50687 or 29435 or 50690 or 29660 or 293852 or 25179 or 293847 or 363516 or 293854 or 293856
   Evidence: PMID 18619829

837. RCR20708
   propanoyl-CoA [cytosol] <-> propanoyl-CoA [compartment p]
   Evidence: PMID 8584017

838. RCR20696
   ATP [cytosol] + H2O [cytosol] + linoleoyl-CoA [cytosol] -> ADP [cytosol] + linoleoyl-CoA [compartment p] + Pi [cytosol]
   Genes: 363517 or 50687 or 29435 or 50690 or 29660 or 293852 or 25179 or 293847 or 363516 or 293854 or 293856
   Evidence: PMID 18619829

839. RCR20697
   (13Z)-eicosenoyl-CoA [cytosol] + ATP [cytosol] + H2O [cytosol] -> (13Z)-eicosenoyl-CoA [compartment p] + ADP [cytosol] + Pi [cytosol]
   Genes: 363517 or 50687 or 29435 or 50690 or 29660 or 293852 or 25179 or 293847 or 363516 or 293854 or 293856
   Evidence: PMID 18619829

840. RCR20698
   tricosanoyl-CoA [cytosol] <-> tricosanoyl-CoA [compartment p]
   Genes: 363516

841. RCR20699
   12,15,18,21-tetracosatetraenoyl-CoA [cytosol] <-> 12,15,18,21-tetracosatetraenoyl-CoA [compartment p]
   Genes: 363516

842. RCR20700
   hexacosanoyl-CoA [cytosol] <-> hexacosanoyl-CoA [compartment p]
   Genes: 363516
   Evidence: PMID 18757502

843. RCR20701
   hexacosenoyl-CoA [cytosol] -> hexacosenoyl-CoA [compartment p]
   Genes: 363516

844. RCR20702
   (9Z,12Z,15Z,18Z,21Z)-tetracosapentaenoyl-CoA [cytosol] <-> (9Z,12Z,15Z,18Z,21Z)-tetracosapentaenoyl-CoA [compartment p]
   Genes: 363516

845. RCR20704
   sarcosine [cytosol] <-> sarcosine [compartment p]

846. RCR20705
   formaldehyde [cytosol] <-> formaldehyde [compartment p]

847. RCR20706
   hydroxypyruvate [cytosol] <-> hydroxypyruvate [compartment p]
   Evidence: PMID 12185464

848. RCR20709
   acylglycerone-phosphate [cytosol] <-> acylglycerone-phosphate [compartment p]

849. RCR20710
   alkyl-glycerone-3-phosphate [cytosol] <-> alkyl-glycerone-3-phosphate [compartment p]

850. RCR20713
   NADP+ [compartment p] -> NADP+ [cytosol]
   Evidence: PMID 10521434

851. RCR20721
   palmitate [compartment p] -> palmitate [cytosol]

852. RCR40365
   ATP [cytosol] + H2O [cytosol] + palmitate [cytosol] -> ADP [cytosol] + palmitate [compartment s] + Pi [cytosol]
   Genes: 313210
   Evidence: PMID 16858612

853. RCR40364
   palmitate [compartment s] -> palmitate [cytosol]
   Genes: 24360 or 25598 or 79131 or 140868 or 25440 or 80841 or 94172 or 29184 or 311839 or 64822 or 499570 or 295219 or 79451 or 291582 or 100910486 or 499985
   Evidence: PMID 12883891, 12856180, 11023036, 1554704, 18021224, 4553030, 793184, 8725559, 8781017, 12739169, 11788354, 12864740

854. RCR41596, EC 6.2.1.-
   Na+ [compartment s] + palmitate [compartment s] -> Na+ [cytosol] + palmitate [cytosol]
   Genes: 94172 or 311839 or 295219 or 291582 or 100910486
   Evidence: PMID 12856180, 15522816, 9878842

855. RCR20727
   deamido-NAD [cytosol] <-> deamido-NAD [nucleus]

856. RCR20728
   nicotinate ribonucleotide [cytosol] <-> nicotinate ribonucleotide [nucleus]

857. RCR20729
   CMP-Neu5Ac [cytosol] <-> CMP-Neu5Ac [nucleus]
   Genes: 313139

858. RCR20731
   CTP [cytosol] <-> CTP [nucleus]

859. RCR20732
   Neu5Ac [cytosol] <-> Neu5Ac [nucleus]

860. RCR20740
   ITP [cytosol] <-> ITP [nucleus]

861. RCR20751
   nicotinamide D-ribonucleotide [cytosol] <-> nicotinamide D-ribonucleotide [nucleus]

862. RCR20762
   GM1 [cytosol] <-> GM1 [compartment l]

863. RCR20763
   4-hydroxy-17beta-estradiol [cytosol] <-> 4-hydroxy-17beta-estradiol [compartment l]

864. RCR20764
   17beta-estradiol-3,4-semiquinone [cytosol] <-> 17beta-estradiol-3,4-semiquinone [compartment l]

865. RCR20766
   N-acetylglucosamine [compartment l] -> N-acetylglucosamine [cytosol]
   Evidence: PMID 3988731, 6706970, 7050120, 2784441, 3753439

866. RCR20767
   threonine [compartment l] -> threonine [cytosol]
   Genes: 155205
   Evidence: PMID 911815

867. RCR20772
   H+ [cytosol] + Neu5Ac [cytosol] <-> H+ [compartment l] + Neu5Ac [compartment l]
   Genes: 363103
   Evidence: PMID 10581036, 2768261

868. RCR20773
   D-xylose [compartment l] -> D-xylose [cytosol]

869. RCR40303
   D-xylose [cytosol] <-> D-xylose [compartment s]
   Genes: 25551 or 100909595

870. RCR20774
   [protein]-L-asparagine [cytosol] <-> [protein]-L-asparagine [compartment l]

871. RCR20817
   [protein]-L-asparagine [compartment l] <-> [protein]-L-asparagine [endoplasmic reticulum]

872. RCR20775
   AMP [cytosol] <-> AMP [compartment l]

873. RCR20776
   adenosine [cytosol] <-> adenosine [compartment l]
   Genes: 353307
   Evidence: PMID 12838422, 15701636, 2925670

874. RCR20779
   CMP [cytosol] <-> CMP [compartment l]

875. RCR20781
   dTMP [cytosol] <-> dTMP [compartment l]

876. RCR20788
   10-formyl-THF [cytosol] <-> 10-formyl-THF [compartment l]
   Evidence: PMID 11375437

877. RCR20796
   LacCer pool [cytosol] <-> LacCer pool [compartment l]

878. RCR20801
   N-acetylgalactosamine [compartment l] -> N-acetylgalactosamine [cytosol]
   Evidence: PMID 2784441, 3753439

879. RCR20808
   UDP [cytosol] <-> UDP [compartment l]

880. RCR20809
   H+ [cytosol] + L-iduronic acid [cytosol] <-> H+ [compartment l] + L-iduronic acid [compartment l]
   Genes: 363103
   Evidence: PMID 10581036, 2768261, 9852127

881. RCR20888
   PAPS [cytosol] <-> PAPS [Golgi apparatus]
   Genes: 501103
   Evidence: PMID 12716889

882. RCR20890
   cAMP [cytosol] <-> cAMP [Golgi apparatus]

883. RCR20895
   disialylgalactosylgloboside [cytosol] <-> disialylgalactosylgloboside [Golgi apparatus]
   Evidence: PMID 8206147

884. RCR20900
   digalactosylceramidesulfate [cytosol] <-> digalactosylceramidesulfate [Golgi apparatus]
   Evidence: PMID 8206147

885. RCR20901
   digalactosylceramide [cytosol] <-> digalactosylceramide [Golgi apparatus]

886. RCR20903
   9-O-acetylated-GD3 [cytosol] <-> 9-O-acetylated-GD3 [Golgi apparatus]
   Evidence: PMID 8206147

887. RCR20909
   glycolipid [cytosol] <-> glycolipid [Golgi apparatus]

888. RCR20927
   PAP [Golgi apparatus] -> PAP [cytosol]

889. RCR20933
   GQ1balpha [cytosol] <-> GQ1balpha [Golgi apparatus]
   Evidence: PMID 8206147

890. RCR20937
   AMP [Golgi apparatus] <-> AMP [cytosol]

891. RCR20939
   n5m2masn [Golgi apparatus] <-> n5m2masn [cytosol]

892. RCR40911
   n5m2masn [cytosol] <-> n5m2masn [compartment s]

893. RCR20940
   glcnac-alpha-1,4-core 2 [Golgi apparatus] <-> glcnac-alpha-1,4-core 2 [cytosol]

894. RCR40918
   glcnac-alpha-1,4-core 2 [cytosol] <-> glcnac-alpha-1,4-core 2 [compartment s]

895. RCR20941
   core 5 [Golgi apparatus] <-> core 5 [cytosol]

896. RCR40922
   core 5 [cytosol] <-> core 5 [compartment s]

897. RCR20942
   core 7 [Golgi apparatus] <-> core 7 [cytosol]

898. RCR40923
   core 7 [cytosol] <-> core 7 [compartment s]

899. RCR20945
   PC-LD pool [cytosol] <-> PC-LD pool [endoplasmic reticulum]
   Genes: 29510
   Evidence: PMID 10856717

900. RCR20946
   TAG-LD pool [cytosol] <-> TAG-LD pool [endoplasmic reticulum]
   Genes: 309207 or 304289
   Evidence: PMID 10856719

901. RCR20948
   SM pool [cytosol] <-> SM pool [endoplasmic reticulum]

902. RCR20949
   5(S)-HETE [cytosol] -> 5(S)-HETE [endoplasmic reticulum]

903. RCR20957
   7alpha-hydroxycholest-4-en-3-one [cytosol] <-> 7alpha-hydroxycholest-4-en-3-one [endoplasmic reticulum]
   Evidence: PMID 12543708, 12840657

904. RCR20958
   pregnenolone [cytosol] <-> pregnenolone [endoplasmic reticulum]

905. RCR20966
   glucose-6-phosphate [cytosol] <-> glucose-6-phosphate [endoplasmic reticulum]
   Genes: 292804 or 29573
   Evidence: PMID 11879177, 12062448, 11032333, 11140953, 9428641

906. RCR20968
   ribose-5-phosphate [cytosol] <-> ribose-5-phosphate [endoplasmic reticulum]
   Evidence: PMID 7419607

907. RCR20969
   UDP-N-acetylglucosamine [cytosol] + UMP [endoplasmic reticulum] -> UDP-N-acetylglucosamine [endoplasmic reticulum] + UMP [cytosol]
   Genes: 290959
   Evidence: PMID 12759756, 17466261, 9759482

908. RCR20970
   O2 [cytosol] <-> O2 [endoplasmic reticulum]

909. RCR20973
   apoA1 [cytosol] -> apoA1 [endoplasmic reticulum]
   Evidence: PMID 12006608

910. RCR20975
   PPi [cytosol] <-> PPi [endoplasmic reticulum]
   Evidence: PMID 3031070, 6253473

911. RCR20976
   CDP-choline [cytosol] <-> CDP-choline [endoplasmic reticulum]
   Evidence: PMID 11306702, 11494055, 64250, 9923963

912. RCR20977
   glucose-6-phosphate [cytosol] + Pi [endoplasmic reticulum] -> glucose-6-phosphate [endoplasmic reticulum] + Pi [cytosol]
   Genes: 29573
   Evidence: PMID 12811562

913. RCR20978
   Pi [endoplasmic reticulum] + PPi [cytosol] <-> Pi [cytosol] + PPi [endoplasmic reticulum]
   Evidence: PMID 8691743

914. RCR20988
   G00006 [cytosol] -> G00006 [endoplasmic reticulum]

915. RCR20999
   dehydroepiandrosterone [cytosol] <-> dehydroepiandrosterone [endoplasmic reticulum]
   Evidence: PMID 11535246, 1588921

916. RCR21000
   testosterone [cytosol] <-> testosterone [endoplasmic reticulum]

917. RCR21004
   estradiol-17beta [cytosol] <-> estradiol-17beta [endoplasmic reticulum]

918. RCR21019
   retinoyl-glucuronide [endoplasmic reticulum] -> retinoyl-glucuronide [cytosol]
   Evidence: PMID 14704335, 2324641

919. RCR41577
   retinoyl-glucuronide [cytosol] -> retinoyl-glucuronide [compartment s]
   Evidence: PMID 1503811

920. RCR21023
   thromboxane A2 [cytosol] <-> thromboxane A2 [endoplasmic reticulum]

921. RCR21029
   GSSG [endoplasmic reticulum] <-> GSSG [cytosol]

922. RCR21037
   phosphatidate-LD-PC pool [endoplasmic reticulum] -> phosphatidate-LD-PC pool [cytosol]

923. RCR21057
   pentanoyl-CoA [cytosol] <-> pentanoyl-CoA [mitochondrion]

924. RCR21059
   L-glutamate 5-semialdehyde [cytosol] <-> L-glutamate 5-semialdehyde [mitochondrion]

925. RCR21064
   dTMP [cytosol] <-> dTMP [mitochondrion]
   Evidence: PMID 17124168

926. RCR21077
   DHAP [cytosol] <-> DHAP [compartment p]
   Evidence: PMID 17045662

927. RCR21078
   sn-glycerol-3-phosphate [cytosol] <-> sn-glycerol-3-phosphate [compartment p]
   Evidence: PMID 17045662

928. RCR21081
   D-alanine [cytosol] -> D-alanine [compartment p]
   Genes: 155205

929. RCR21083
   NH3 [cytosol] <-> NH3 [compartment p]

930. RCR21088
   phosphatidylinositol-4,5-bisphosphate [cytosol] <-> phosphatidylinositol-4,5-bisphosphate [nucleus]

931. RCR21092
   IDP [cytosol] <-> IDP [nucleus]

932. RCR21098
   UDP-N-acetyl-D-galactosamine [cytosol] <-> UDP-N-acetyl-D-galactosamine [compartment l]

933. RCR21108
   Xyl-L-Ser-[protein] [endoplasmic reticulum] -> Xyl-L-Ser-[protein] [Golgi apparatus]

934. RCR21117
   PE-LD pool [cytosol] <-> PE-LD pool [endoplasmic reticulum]
   Evidence: PMID 10856717, 15311932

935. RCR21118
   PS-LD pool [cytosol] <-> PS-LD pool [endoplasmic reticulum]
   Evidence: PMID 10856717

936. RCR21126
   dolichyl-phosphate-D-mannose [cytosol] -> dolichyl-phosphate-D-mannose [endoplasmic reticulum]

937. RCR40013
   H2O [cytosol] <-> H2O [compartment s]
   Genes: 25293 or 25386 or 25240 or 25241 or 25552 or 29171 or 29170 or 29172 or 65133 or 686596
   Evidence: PMID 3888072, 4684694, 11024018, 11034615, 12748858, 2490366, 8063771

938. RCR40014
   O2 [cytosol] <-> O2 [compartment s]

939. RCR40054
   adenosine [cytosol] <-> adenosine [compartment s]
   Genes: 63997 or 65194 or 288499 or 100911721
   Evidence: PMID 12838422, 12006583, 14747464, 16595656, 17187757, 17279066, 7479738, 10722669

940. RCR40437, EC 2.3.1.85
   adenosine [cytosol] + inosine [compartment s] <-> adenosine [compartment s] + inosine [cytosol]
   Genes: 50671
   Evidence: PMID 1550832, 8438778

941. RCR40468
   inosine [cytosol] <-> inosine [compartment s]
   Genes: 63997 or 65194 or 100911721
   Evidence: PMID 12838422, 12006583, 14747464, 16595656, 17187757, 17279066, 7479738, 10722669

942. RCR40061
   NH3 [cytosol] <-> NH3 [compartment s]
   Genes: 65207
   Evidence: PMID 3888072

943. RCR40107
   CO2 [cytosol] <-> CO2 [compartment s]
   Evidence: PMID 3888072, 911815

944. RCR40145
   L-iduronic acid [cytosol] -> L-iduronic acid [compartment s]

945. RCR40148
   fructose [cytosol] <-> fructose [compartment s]
   Genes: 85256 or 65197 or 100362644 or 25351 or 501925
   Evidence: PMID 12750891, 10821868, 10860996, 11583593, 11780753, 11882499, 12135767, 15033637, 1634504, 1695905, 1701966, 2182619, 3399500, 8419132, 9770484

946. RCR40163
   ADP [cytosol] -> ADP [compartment s]

947. RCR40164
   glycolipid [cytosol] <-> glycolipid [compartment s]

948. RCR40177
   valeric acid [compartment s] <-> valeric acid [cytosol]
   Genes: 24360 or 25598 or 79131 or 140868 or 25440 or 80841 or 94172 or 29184 or 311839 or 64822 or 499570 or 295219 or 79451 or 291582 or 100910486 or 499985

949. RCR40178
   octanoic acid [compartment s] <-> octanoic acid [cytosol]
   Genes: 24360 or 25598 or 79131 or 140868 or 25440 or 80841 or 94172 or 29184 or 311839 or 64822 or 499570 or 295219 or 79451 or 291582 or 100910486 or 499985

950. RCR40179
   undecylic acid [compartment s] <-> undecylic acid [cytosol]
   Genes: 24360 or 25598 or 79131 or 140868 or 25440 or 80841 or 94172 or 29184 or 311839 or 64822 or 499570 or 295219 or 79451 or 291582 or 100910486 or 499985

951. RCR40211
   ATP [cytosol] + H2O [cytosol] + PC-LD pool [cytosol] -> ADP [cytosol] + PC-LD pool [compartment s] + Pi [cytosol]
   Genes: 24891 or 313210
   Evidence: PMID 16858612

952. RCR40214
   5-methyl-THF [cytosol] <-> 5-methyl-THF [compartment s]
   Genes: 171049

953. RCR40745
   5-methyl-THF [cytosol] + hydroxide [compartment s] <-> 5-methyl-THF [compartment s] + hydroxide [cytosol]
   Genes: 29723
   Evidence: PMID 9602167

954. RCR40746
   folate [cytosol] + hydroxide [compartment s] <-> folate [compartment s] + hydroxide [cytosol]
   Genes: 29723
   Evidence: PMID 9602167

955. RCR40460
   folate [compartment s] -> folate [cytosol]
   Evidence: PMID 14739191, 14977409, 14998787, 16109384, 16171773, 16750224

956. RCR20589
   folate [cytosol] -> folate [mitochondrion]
   Evidence: PMID 14739191, 14977409, 14998787, 16109384, 16171773, 16750224

957. RCR40747
   hydroxide [compartment s] + THF [cytosol] <-> hydroxide [cytosol] + THF [compartment s]
   Genes: 29723
   Evidence: PMID 9602167

958. RCR40215
   adenine [cytosol] <-> adenine [compartment s]
   Genes: 65194 or 100911721
   Evidence: PMID 12838422, 168203, 3728675, 8438778, 12006583, 14747464, 16595656, 17187757, 17279066, 6778226, 7479738, 7419607, 1260500

959. RCR40217
   nicotinamide [cytosol] <-> nicotinamide [compartment s]
   Evidence: PMID 17928533, 21749321

960. RCR40225
   HDL [endoplasmic reticulum] -> HDL [compartment s]

961. RCR40226
   ATP [cytosol] <-> ATP [compartment s]
   Evidence: PMID 10913128, 11147574, 11557556, 12269403, 14613890, 15210701, 15958381, 17124168, 179827, 18697206, 3031070, 3244197, 9305892

962. RCR40273
   noradrenaline [cytosol] <-> noradrenaline [compartment s]
   Genes: 24904 or 29503 or 29504 or 288499
   Evidence: PMID 12883891

963. RCR40274
   leukotriene B4 [cytosol] <-> leukotriene B4 [compartment s]
   Evidence: PMID 12883891, 12856180, 11023036, 1554704, 18021224, 4553030, 793184, 8725559, 8781017, 12739169

964. RCR40280
   chondroitin sulfate E (GalNAc4,6diS-GlcA) proteoglycan [Golgi apparatus] -> chondroitin sulfate E (GalNAc4,6diS-GlcA) proteoglycan [compartment s]

965. RCR40945
   chondroitin sulfate E (GalNAc4,6diS-GlcA) proteoglycan [compartment s] -> chondroitin sulfate E (GalNAc4,6diS-GlcA) proteoglycan [compartment l]

966. RCR40281
   1-organyl-2-lyso-sn-glycero-3-phosphocholine [cytosol] <-> 1-organyl-2-lyso-sn-glycero-3-phosphocholine [compartment s]

967. RCR40288
   heme [cytosol] <-> heme [compartment s]
   Genes: 303333
   Evidence: PMID 17129779, 16865768

968. RCR40301
   ATP [cytosol] + H2O [cytosol] + riboflavin [compartment s] -> ADP [cytosol] + Pi [cytosol] + riboflavin [cytosol]

969. RCR40302
   thromboxane A2 [cytosol] <-> thromboxane A2 [compartment s]

970. RCR40305
   ATP [cytosol] + H2O [cytosol] + prostaglandin E1 [cytosol] -> ADP [cytosol] + Pi [cytosol] + prostaglandin E1 [compartment s]
   Genes: 170924

971. RCR40308
   creatinine [cytosol] <-> creatinine [compartment s]
   Genes: 29503

972. RCR40322
   ATP [cytosol] + H2O [cytosol] + taurochenodeoxycholate [cytosol] -> ADP [cytosol] + Pi [cytosol] + taurochenodeoxycholate [compartment s]
   Genes: 24565 or 83569 or 140668 or 300790 or 303879 or 170924
   Evidence: PMID 12663868, 17404808, 11076396

973. RCR40350
   hexanoic acid [compartment s] <-> hexanoic acid [cytosol]
   Genes: 24360 or 25598 or 79131 or 140868 or 25440 or 80841 or 94172 or 29184 or 311839 or 64822 or 499570 or 295219 or 79451 or 291582 or 100910486 or 499985

974. RCR40351
   heptylic acid [compartment s] <-> heptylic acid [cytosol]
   Genes: 24360 or 25598 or 79131 or 140868 or 25440 or 80841 or 94172 or 29184 or 311839 or 64822 or 499570 or 295219 or 79451 or 291582 or 100910486 or 499985

975. RCR40352
   nonanoic acid [compartment s] <-> nonanoic acid [cytosol]
   Genes: 24360 or 25598 or 79131 or 140868 or 25440 or 80841 or 94172 or 29184 or 311839 or 64822 or 499570 or 295219 or 79451 or 291582 or 100910486 or 499985

976. RCR40353
   decanoic acid [compartment s] <-> decanoic acid [cytosol]
   Genes: 24360 or 25598 or 79131 or 140868 or 25440 or 80841 or 94172 or 29184 or 311839 or 64822 or 499570 or 295219 or 79451 or 291582 or 100910486 or 499985
   Evidence: PMID 12856180, 12883891, 11023036, 1554704, 18021224, 4553030, 793184, 8725559, 8781017, 12739169

977. RCR40411
   glycerol [cytosol] <-> glycerol [compartment s]
   Genes: 29171 or 65133
   Evidence: PMID 9124577, 9405233

978. RCR40412
   ATP [cytosol] + bile-PC pool [cytosol] + H2O [cytosol] -> ADP [cytosol] + bile-PC pool [compartment s] + Pi [cytosol]
   Genes: 24891
   Evidence: PMID 12663868, 16622704, 17404808

979. RCR40429
   pyridoxal [cytosol] <-> pyridoxal [compartment s]
   Evidence: PMID 14977409, 4469603, 6380540

980. RCR40430
   pyridoxal-phosphate [cytosol] <-> pyridoxal-phosphate [compartment s]
   Evidence: PMID 14977409

981. RCR40432
   methylimidazoleacetic acid [cytosol] <-> methylimidazoleacetic acid [compartment s]
   Evidence: PMID 11411609

982. RCR40438
   hypoxanthine [cytosol] <-> hypoxanthine [compartment s]
   Genes: 65194 or 100911721
   Evidence: PMID 12838422, 168203, 3728675, 8438778, 12006583, 14747464, 16595656, 17187757, 17279066, 6778226, 7479738, 7419607, 1260500

983. RCR40442
   uracil [cytosol] <-> uracil [compartment s]
   Genes: 65194 or 100911721
   Evidence: PMID 12838422, 168203, 3728675, 8438778, 12006583, 14747464, 16595656, 17187757, 17279066, 6778226, 7479738, 7419607, 1260500

984. RCR40444
   UTP [cytosol] <-> UTP [compartment s]
   Evidence: PMID 179827, 9305892

985. RCR40446
   urea [cytosol] <-> urea [compartment s]
   Genes: 54302 or 54301 or 65054
   Evidence: PMID 10505683, 10747366, 11546670, 12571750, 12856182, 8514890, 9124577, 10893432, 11024018, 11034615, 12679487, 12748858, 2490366, 8063771, 8559252, 8806637, 9341168

986. RCR40858
   H2O [cytosol] + urea [cytosol] <-> H2O [compartment s] + urea [compartment s]
   Genes: 54302 or 54301
   Evidence: PMID 11024018, 11034615, 12748858, 2490366, 8063771

987. RCR40448
   thymine [cytosol] <-> thymine [compartment s]
   Genes: 65194 or 100911721
   Evidence: PMID 12838422, 168203, 3728675, 8438778, 12006583, 14747464, 16595656, 17187757, 17279066, 6778226, 7479738, 7419607, 1260500

988. RCR40449
   sarcosine [cytosol] <-> sarcosine [compartment s]
   Evidence: PMID 11004451, 4684694, 5096515, 7388024

989. RCR40450
   guanine [cytosol] <-> guanine [compartment s]
   Genes: 65194 or 100911721
   Evidence: PMID 12838422, 168203, 3728675, 8438778, 12006583, 14747464, 16595656, 17187757, 17279066, 6778226, 7479738, 7419607, 1260500

990. RCR40451
   nicotinate [cytosol] <-> nicotinate [compartment s]
   Evidence: PMID 17928533, 21749321

991. RCR40458
   ribitol [cytosol] <-> ribitol [compartment s]
   Evidence: PMID 15234337

992. RCR40464
   glucose [compartment s] -> glucose [cytosol]
   Genes: 24778 or 25139 or 25551 or 85256 or 64522 or 65197 or 100362644 or 100909595 or 25351 or 501925 or 308028 or 366251 or 296600
   Evidence: PMID 11780753, 11780754, 11882499, 16314530, 16669350, 9770484

993. RCR20071
   glucose [cytosol] <-> glucose [endoplasmic reticulum]
   Genes: 24778
   Evidence: PMID 11780753, 11780754, 11882499, 16314530, 16669350, 9770484

994. RCR20130
   glucose [cytosol] <-> glucose [Golgi apparatus]
   Genes: 24778

995. RCR40527
   Fe2+ [compartment s] + H+ [compartment s] -> Fe2+ [cytosol] + H+ [cytosol]
   Genes: 25715 or 170840 or 316519
   Evidence: PMID 14530970

996. RCR20599
   Fe2+ [cytosol] -> Fe2+ [mitochondrion]
   Genes: 306000 or 688811

997. RCR40727
   heparan sulfate proteoglycan [Golgi apparatus] -> heparan sulfate proteoglycan [compartment s]

998. RCR40937
   heparan sulfate proteoglycan [compartment s] -> heparan sulfate proteoglycan [compartment l]

999. RCR40728
   keratan sulfate I [Golgi apparatus] -> keratan sulfate I [compartment s]

1000. RCR40938
   keratan sulfate I [compartment s] -> keratan sulfate I [compartment l]

1001. RCR40729
   keratan sulfate II (core 2-linked) [Golgi apparatus] -> keratan sulfate II (core 2-linked) [compartment s]

1002. RCR40939
   keratan sulfate II (core 2-linked) [compartment s] -> keratan sulfate II (core 2-linked) [compartment l]

1003. RCR40730
   keratan sulfate II (core 4-linked) [Golgi apparatus] -> keratan sulfate II (core 4-linked) [compartment s]

1004. RCR40940
   keratan sulfate II (core 4-linked) [compartment s] -> keratan sulfate II (core 4-linked) [compartment l]

1005. RCR40731
   chondroitin sulfate A (GalNAc4S-GlcA) proteoglycan [Golgi apparatus] -> chondroitin sulfate A (GalNAc4S-GlcA) proteoglycan [compartment s]
   Genes: 65194 or 100911721

1006. RCR40941
   chondroitin sulfate A (GalNAc4S-GlcA) proteoglycan [compartment s] -> chondroitin sulfate A (GalNAc4S-GlcA) proteoglycan [compartment l]

1007. RCR40732
   chondroitin sulfate B - dermatan sulfate (IdoA2S-GalNAc4S) proteoglycan [Golgi apparatus] -> chondroitin sulfate B - dermatan sulfate (IdoA2S-GalNAc4S) proteoglycan [compartment s]

1008. RCR40942
   chondroitin sulfate B - dermatan sulfate (IdoA2S-GalNAc4S) proteoglycan [compartment s] -> chondroitin sulfate B - dermatan sulfate (IdoA2S-GalNAc4S) proteoglycan [compartment l]

1009. RCR40733
   chondroitin sulfate C (GalNAc6S-GlcA) proteoglycan [Golgi apparatus] -> chondroitin sulfate C (GalNAc6S-GlcA) proteoglycan [compartment s]

1010. RCR40943
   chondroitin sulfate C (GalNAc6S-GlcA) proteoglycan [compartment s] -> chondroitin sulfate C (GalNAc6S-GlcA) proteoglycan [compartment l]

1011. RCR40734
   chondroitin sulfate D (GlcNAc6S-GlcA2S) proteoglycan [Golgi apparatus] -> chondroitin sulfate D (GlcNAc6S-GlcA2S) proteoglycan [compartment s]

1012. RCR40944
   chondroitin sulfate D (GlcNAc6S-GlcA2S) proteoglycan [compartment s] -> chondroitin sulfate D (GlcNAc6S-GlcA2S) proteoglycan [compartment l]

1013. RCR40737
   PA6 [Golgi apparatus] -> PA6 [compartment s]

1014. RCR40947
   PA6 [compartment s] -> PA6 [compartment l]

1015. RCR40738
   (GlcNAc)5 (Man)3 (Asn)1 [Golgi apparatus] <-> (GlcNAc)5 (Man)3 (Asn)1 [compartment s]

1016. RCR40948
   (GlcNAc)5 (Man)3 (Asn)1 [compartment s] -> (GlcNAc)5 (Man)3 (Asn)1 [compartment l]

1017. RCR40773
   calcidiol [cytosol] <-> calcidiol [compartment s]
   Evidence: PMID 12045394

1018. RCR40792
   3,4-dihydroxyphenylethyleneglycol [cytosol] <-> 3,4-dihydroxyphenylethyleneglycol [compartment s]
   Evidence: PMID 7473774

1019. RCR40793
   L-dopa [cytosol] <-> L-dopa [compartment s]
   Genes: 170566
   Evidence: PMID 11827462

1020. RCR40797
   5-alpha-dihydrotestosterone [cytosol] <-> 5-alpha-dihydrotestosterone [compartment s]

1021. RCR40801
   disialylgalactosylgloboside [cytosol] <-> disialylgalactosylgloboside [compartment s]
   Evidence: PMID 8206147

Subsystem: Transport